Secondary transporters in an organism or community that the file does not name
Subsystem of SRR9206217.asm1 (Gibbons-Lab/2021_microbiome_course_data), a genome-scale metabolic model of an organism or community that the file does not name. It holds 4 reactions and 5 genes.
The model file names no subsystems; reactions are grouped by the subsystem or pathway that their identifiers have in BiGG, VMH, KEGG or MetaCyc, so a group may be only a fragment of its pathway.

1. CAt6
   Calcium [cytosol] + Sodium [extracellular space] ⇌ Calcium [extracellular space] + Sodium [cytosol]
   Genes: k141_147_116

2. GALt2_3
   Beta D-Galactose [extracellular space] + H+ [extracellular space] → Beta D-Galactose [cytosol] + H+ [cytosol]

3. NAt6
   H+ [extracellular space] + Sodium [extracellular space] → H+ [cytosol] + Sodium [cytosol]
   Genes: k141_135_14 or k141_56_88 or k141_57_52

4. D sorbitol transport in via proton symport
   H+ [extracellular space] + D-Sorbitol [extracellular space] → H+ [cytosol] + D-Sorbitol [cytosol]
   Genes: k141_89_45